A KEGG organism pathway
Organism: Spirosoma sp. SC4-14 (Prokaryotes > Bacteria > Bacteroidota > Spirosoma)
Genes are placed on KEGG's reference pathway by orthology. The organism may not use every step.
Only part of this genome's gene assignments is listed here.

Reactions
  Glucosylceramide => N-Acylsphingosine. Glucosylceramide + H2O <=> D-Glucose + N-Acylsphingosine (R01498, EC 3.2.1.45). Catalysed by glucosylceramidase: WBJ53_18250.
  D-Glucosylsphingosine => Sphingosine. D-Glucosylsphingosine + H2O <=> D-Glucose + Sphingosine (R13178, EC 3.2.1.45). Catalysed by glucosylceramidase: WBJ53_18250.

Name of this pathway: Sphingolipid metabolism - Spirosoma sp. SC4-14
KEGG pathway spio00600
Class: Metabolism > Lipid metabolism
